Tyrosine metabolism in an organism or community that the file does not name
Subsystem of model1 (rafaefarrukh/BSc_Thesis), a genome-scale metabolic model of an organism or community that the file does not name. It holds 4 reactions and 3 genes.
The model file names no subsystems; reactions are grouped by the subsystem or pathway that their identifiers have in BiGG, VMH, KEGG or MetaCyc, so a group may be only a fragment of its pathway.

reaction | equation | compartment | EC | gene rule | PMID
4 Hydroxyphenylpyruvateoxygen oxidoreductase | 3-(4-Hydroxyphenyl)pyruvate + O2 → CO2 + Homogentisate | cytosol | 1.13.11.27 | MPDKNC_00545 | -
Homogentisateoxygen 1 2 oxidoreductase  decyclizing | Homogentisate + O2 → 4 Maleylacetoacetate + H+ | cytosol | 1.13.11.5 | MPDKNC_00549 | -
Maleylacetoacetate isomerase | 4 Maleylacetoacetate → 4 Fumarylacetoacetate | cytosol | 5.2.1.2 | - | -
Fumarylacetoacetase | 4 Fumarylacetoacetate + H2O → Acetoacetate + Fumarate + H+ | cytosol | 3.7.1.2 | MPDKNC_00548 | -

Genes: MPDKNC_00545, MPDKNC_00548, MPDKNC_00549